Plant-pathogen interaction - Xanthomonas oryzae pv. oryzae PXO99A
KEGG pathway xop04626
Organism: Xanthomonas oryzae pv. oryzae PXO99A (Prokaryotes > Bacteria > other Gammaproteobacteria > Xanthomonas)
Projected from a reference pathway through KEGG orthologs, so not all of it need apply to this organism.
Class: Organismal Systems > Environmental adaptation

[Genes]
- PXO_01001: flagellar protein [K02406]
- PXO_06165: flagellar protein [K02406]
- tuf (PXO_04524): translation elongation factor Tu [K02358]
- tuf (PXO_04538): translation elongation factor Tu [K02358]
- PXO_01954: Hsp90xo protein [K04079]
- PXO_00313: albxxii protein [K04079]
- tal2b (PXO_00227): TAL effector AvrBs3/PthA family protein [K18876]
- raxA (PXO_04478): putative membrane fusion protein/putative ABC transporter protein required for AvrXa21 activity
- PXO_01631: membrane-fusion protein [K13408]
- PXO_02987: putative secretion protein [K13408]
- raxB (PXO_04477): colicin V secretion/processing ATP-binding protein CvaB/putative ABC transporter protein required for AvrXa21 activity [K13409]
- cvaB (PXO_01637): colicin V secretion/processing ATP-binding protein CvaB [K13409]
- PXO_02986: ABC transporter [K13409]
- raxC (PXO_02621): outer membrane protein required for AvrXa21 activity [K12340]
